Valine, leucine and isoleucine biosynthesis in Sutterella parvirubra (metagenomic species pangenome msp_0801)
Subsystem of Gut microbiome atlas model msp_0801, a genome-scale metabolic model of Sutterella parvirubra (metagenomic species pangenome msp_0801). It holds 9 reactions.
The model file names no subsystems; reactions are grouped by the subsystem or pathway that their identifiers have in BiGG, VMH, KEGG or MetaCyc, so a group may be only a fragment of its pathway.

1. rxn00735, EC 1.1.1.85
   NADH + CO2 + 2-Oxobutyrate <-> NAD + D-erythro-3-Methylmalate  (cytosol)

2. rxn02751
   H2O + Citraconate <-> D-erythro-3-Methylmalate  (cytosol)

3. 3-Carboxy-3-hydroxy-4-methylpentanoate 3-methyl-2-oxobutanoate-lyase (rxn00902), EC 2.3.3.13, 4.1.3.12
   H2O + Acetyl-CoA + 3-Methyl-2-oxobutanoate -> CoA + H+ + 2-Isopropylmalate  (cytosol)

4. 2-Isopropylmalate hydro-lyase (rxn02789), EC 4.2.1.33
   2-Isopropylmalate <-> H2O + 2-Isopropylmaleate  (cytosol)

5. 3-Isopropylmalate hydro-lyase (rxn02811), EC 4.2.1.33
   3-Isopropylmalate <-> H2O + 2-Isopropylmaleate  (cytosol)

6. (R)-2-Methylmalate hydro-lyase (rxn02749), EC 4.2.1.35
   D-Citramalate <-> H2O + Citraconate  (cytosol)

7. 3-Isopropylmalate:NAD+ oxidoreductase (rxn03062), EC 1.1.1.85
   NAD + 3-Isopropylmalate <-> NADH + H+ + 2-isopropyl-3-oxosuccinate  (cytosol)

8. (R)-2,3-Dihydroxy-3-methylpentanoate hydro-lyase (rxn03437), EC 4.2.1.9
   2,3-Dihydroxy-3-methylvalerate -> H2O + 3MOP  (cytosol)

9. 2-aceto-2-hydroxybutanoate synthase (rxn08043), EC 4.1.3.18
   Pyruvate + H+ + 2-Oxobutyrate -> CO2 + 2-Aceto-2-hydroxybutanoate  (cytosol)